One subsystem of Thermotoga_maritima_MSB8_SEED_model (yw595/SEED), a genome-scale metabolic model of Thermotoga maritima MSB8: 3 reactions and 2 genes.

1. ATP:acetate phosphotransferase, EC 2.7.2.15
   ATP + Acetate + H+ ⇌ ADP + Acetylphosphate  (cytosol)
   Genes: peg.271

2. Ethanol:NAD+ oxidoreductase, EC 1.1.1.1
   NAD + Ethanol ⇌ NADH + H+ + Acetaldehyde  (cytosol)
   Genes: peg.111

3. acetaldehyde:NAD+ oxidoreductase (CoA-acetylating), EC 1.2.1.10
   NAD + CoA + Acetaldehyde ⇌ NADH + Acetyl-CoA + H+  (cytosol)
   Genes: peg.111

Subsystem: Fermentations: Mixed acid